One subsystem of AGORA2 Shigella sonnei str Moseley, a genome-scale metabolic model of Shigella sonnei str Moseley, version 2.01: 12 reactions and 15 genes.

- 5-amino-1-(5-phospho-D-ribosyl)imidazole-4-carboxylate + H+ => 5-amino-1-(5-phospho-D-ribosyl)imidazole + CO2 in the cytosol. 5aizc decarboxylase (EC 4.1.1.21), encoded by (BE03_RS20395 and BE03_RS20390) or BE03_RS20390 or BE03_RS20395. MetaNetX MNXR81638.
- Adenosine + H2O + H+ => Inosine + Ammonium in the cytosol. Adenosine Deaminase (EC 3.5.4.4), encoded by BE03_RS15015. Rhea 24411; KEGG R01560; MetaNetX MNXR95432.
- Inosine + phosphate <=> Hypoxanthine + alpha-D-Ribose 1-phosphate in the cytosol. Purine-Nucleoside Phosphorylase (Inosine) (EC 2.4.2.1, 2.4.2.15), encoded by BE03_RS22915. Rhea 27649; KEGG R01863; MetaNetX MNXR103347.
- Deoxyinosine + phosphate <=> 2-Deoxy-D-ribose 1-phosphate + Hypoxanthine in the cytosol. Purine-Nucleoside Phosphorylase (Deoxyinosine) (EC 2.4.2.1, 2.4.2.4), encoded by BE03_RS22915. Rhea 27753; KEGG R02748; MetaNetX MNXR103348.
- 2-deoxyadenosine + phosphate <=> 2-Deoxy-D-ribose 1-phosphate + Adenine in the cytosol. Purine-Nucleoside Phosphorylase (Deoxyadenosine) (EC 2.4.2.1), encoded by BE03_RS22915. Rhea 27745; KEGG R02557; MetaNetX MNXR103344.
- Deoxyguanosine + phosphate <=> 2-Deoxy-D-ribose 1-phosphate + Guanine in the cytosol. Purine-Nucleoside Phosphorylase (Deoxyguanosine) (EC 2.4.2.1, 2.4.2.4), encoded by BE03_RS22915. Rhea 27741; KEGG R01969; MetaNetX MNXR103346.
- Guanine + H2O + H+ => Ammonium + Xanthine in the cytosol. Guanine Deaminase (EC 3.5.4.3), encoded by BE03_RS0126600. Rhea 14668; KEGG R01676; MetaNetX MNXR100464.
- Diphosphate + Xanthosine 5-phosphate <=> 5-Phospho-alpha-D-ribose 1-diphosphate + Xanthine in the cytosol. Xanthine phosphoribosyltransferase, reversible (EC 2.4.2.22, 2.4.2.8), encoded by BE03_RS22215 or BE03_RS21515. MetaNetX MNXR70076.
- H2O + NAD+ + Xanthine => H+ + NADH + Urate in the cytosol. Xanthine:NAD+ Oxidoreductase (EC 1.17.1.4), encoded by BE03_RS07680 and BE03_RS07675 and BE03_RS07685. MetaNetX MNXR5348.
- Guanosine + phosphate <=> Guanine + alpha-D-Ribose 1-phosphate in the cytosol. Purine-Nucleoside Phosphorylase (Guanosine) (EC 2.4.2.1, 2.4.2.15), encoded by BE03_RS22915. Rhea 13236; KEGG R02147; MetaNetX MNXR103345.
- Adenosine + H2O => Adenine + D-ribose in the cytosol. adenosine hydrolase (EC 3.2.2.8), encoded by BE03_RS22685 or BE03_RS11680. MetaNetX MNXR68287.
- H2O + IMP => Inosine + phosphate in the cytosol. 5-Nucleotidase (IMP) (EC 3.1.3.5, 3.1.3.99), encoded by BE03_RS20525 or BE03_RS16360 or BE03_RS17640. Rhea 27721; KEGG R01126; MetaNetX MNXR102030.

Genes: BE03_RS20395, BE03_RS20390, BE03_RS15015, BE03_RS22685, BE03_RS11680, BE03_RS0126600, BE03_RS20525, BE03_RS16360, BE03_RS17640, BE03_RS22915, BE03_RS22215, BE03_RS21515, BE03_RS07680, BE03_RS07675, BE03_RS07685

Subsystem: Purine catabolism